# Cardiolipin Biosynthesis CL(10:0/a-15:0/22:0/24:0) (SMP0601624)

Organism: Rattus norvegicus
Category: Metabolite Pathway / Metabolic
Propagated by homology from SMP0179706

## Description
Cardiolipin (CL) is an important component of the inner mitochondrial membrane where it constitutes about 20% of the total lipid composition. It is essential for the optimal function of numerous enzymes that are involved in mitochondrial energy metabolism (Wikipedia). Cardiolipin biosynthesis occurs mainly in the mitochondria, but there also exists an alternative synthesis route for CDP-diacylglycerol that takes place in the endoplasmic reticulum. This second route may supplement this pathway. All membrane-localized enzymes are coloured dark green in the image. First, dihydroxyacetone phosphate (or glycerone phosphate) from glycolysis is used by the cytosolic enzyme glycerol-3-phosphate dehydrogenase [NAD(+)] to synthesize sn-glycerol 3-phosphate. Second, the mitochondrial outer membrane enzyme glycerol-3-phosphate acyltransferase esterifies an acyl-group to the sn-1 position of sn-glycerol 3-phosphate to form 1-acyl-sn-glycerol 3-phosphate (lysophosphatidic acid or LPA). Third, the enzyme 1-acyl-sn-glycerol-3-phosphate acyltransferase converts LPA into phosphatidic acid (PA or 1,2-diacyl-sn-glycerol 3-phosphate) by esterifying an acyl-group to the sn-2 position of the glycerol backbone. PA is then transferred to the inner mitochondrial membrane to continue cardiolipin synthesis. Fourth, magnesium-dependent phosphatidate cytidylyltransferase catalyzes the conversion of PA into CDP-diacylglycerol. Fifth, CDP-diacylglycerol--glycerol-3-phosphate 3-phosphatidyltransferase synthesizes phosphatidylglycerophosphate (PGP). Sixth, phosphatidylglycerophosphatase and protein-tyrosine phosphatase dephosphorylates PGP to form phosphatidylglycerol (PG). Last, cardiolipin synthase catalyzes the synthesis of cardiolipin by transferring a phosphatidyl group from a second CDP-diacylglycerol to PG. It requires a divalent metal cation cofactor.

## References
PMID 15057822, PMID 22673903, PMID 15489334, PMID 15632090